Path2Models BMID000000141796: Biosynthesis of ansamycins
Organism: Desulfococcus oleovorans (strain DSM 6200 / Hxd3)
1 reaction and 3 genes.
The model assigns no subsystems; reactions are grouped by the KEGG pathway of their KEGG reaction, so a group may be only a fragment of its pathway. Arrows are two-way because the pipeline did not curate directions.

- sedoheptulose 7-phosphate(2-) + 1-deoxy-1-imino-D-erythrose 4-phosphate <-> 3-amino-3-deoxy-D-fructose 6-phosphate + D-ribose 5-phosphate in the intracellular. sedoheptulose-7-phosphate:D-glyceraldehyde-3-phosphate glycolaldehydetransferase (EC 2.2.1.-, 2.2.1.1), encoded by Dole_0367 or Dole_1130 or Dole_1131. KEGG R06590.